Transport in an organism or community that the file does not name (part 52 of 111)
Subsystem of modelKMX_COL (edkerk/pcSecYeastSpecies), a genome-scale metabolic model of an organism or community that the file does not name. It holds 21465 reactions and 269 genes.
The model file names no subsystems; reactions are grouped by the subsystem or pathway that their identifiers have in BiGG, VMH, KEGG or MetaCyc, so a group may be only a fragment of its pathway.

7975. KLMA 20093 mature GLER COPI formation Arf1p Gea1p Gea2p Rer1p Erd2p Cop1p Sec26p Sec27p Sec21p Ret2p Sec28p Ret3p (KLMA_20093_GLER_COPI_formation_sec_Arf1p_Gea1p_Gea2p_Rer1p_Erd2p_Cop1p_Sec26p_Sec27p_Sec21p_Ret2p_Sec28p_Ret3p_complex)
   2 H2O [cytoplasm] + 2 GTP [cytoplasm] + KLMA 20093 mature[Golgi] [Golgi] => 2 H+ [cytoplasm] + 2 phosphate [cytoplasm] + 2 GDP [cytoplasm] + KLMA 20093 mature COPI G1 [cytoplasm]

7976. KLMA 20093 mature GLER COPI uncoating and fission Rer1p Ret2p Cop1p Sec27p Sec21p Bet1p (KLMA_20093_GLER_COPI_uncoating_and_fission_sec_Rer1p_Ret2p_Cop1p_Sec27p_Sec21p_Bet1p_complex)
   KLMA 20093 mature COPI G1 [cytoplasm] => KLMA_20093_mature [endoplasmic reticulum]

7977. KLMA_20093_mature_GLER3_final demand (KLMA_20093_GLER3_Final_demand)
   KLMA_20093_mature [endoplasmic reticulum] => KLMA_20093_folding [endoplasmic reticulum membrane]

7978. r_1223_12_complex_formation
   KLMA_20093_folding [endoplasmic reticulum membrane] => r 1223 12 complex [cytoplasm]

7979. r_1225_12_complex_formation
   KLMA_20093_folding [endoplasmic reticulum membrane] => r 1225 12 complex [cytoplasm]

7980. r_1227_11_complex_formation
   KLMA_20093_folding [endoplasmic reticulum membrane] => r 1227 11 complex [cytoplasm]

7981. r_1229_11_complex_formation
   KLMA_20093_folding [endoplasmic reticulum membrane] => r 1229 11 complex [cytoplasm]

7982. r_1231_11_complex_formation
   KLMA_20093_folding [endoplasmic reticulum membrane] => r 1231 11 complex [cytoplasm]

7983. r_1280_11_complex_formation
   KLMA_20093_folding [endoplasmic reticulum membrane] => r 1280 11 complex [cytoplasm]

7984. r_1287_11_complex_formation
   KLMA_20093_folding [endoplasmic reticulum membrane] => r 1287 11 complex [cytoplasm]

7985. r_1290_11_complex_formation
   KLMA_20093_folding [endoplasmic reticulum membrane] => r 1290 11 complex [cytoplasm]

7986. r_1300_10_complex_formation
   KLMA_20093_folding [endoplasmic reticulum membrane] => r 1300 10 complex [cytoplasm]

7987. r_1302_11_complex_formation
   KLMA_20093_folding [endoplasmic reticulum membrane] => r 1302 11 complex [cytoplasm]

7988. KLMA_20099_Post_translation_PSTA_sec_BIP_NEFS_complex
   7 ATP [cytoplasm] + 7 H2O [cytoplasm] + KLMA 20099 translocate 3 [cytoplasm] => 7 H+ [cytoplasm] + 7 ADP [cytoplasm] + 7 phosphate [cytoplasm] + KLMA_20099 [endoplasmic reticulum]

7989. KLMA_20099_Survaliancecplx formation of misfoled protein_Yos9p_Hrd1p_Hrd3p (KLMA_20099_ERADL_sec_Sbh1p_Sss1p_Ssh1p_Cdc48p_Ubx2p_Ufd1p_Npl4p_complex)
   8 Ubiquitin for Transfer [cytoplasm] + KLMA_20099_misf_G5 [endoplasmic reticulum] => 8 Ubiquitin [cytoplasm] + KLMA 20099 misf G6 [cytoplasm]

7990. KLMA 20099 mature LDSV Arf1p Sec3p Sec5p Sec6p Sec8p Sec10p Sec15p Exo70p Exo84p Sec4p Chc1p Clc1p (KLMA_20099_LDSV_sec_Arf1p_Sec3p_Sec5p_Sec6p_Sec8p_Sec10p_Sec15p_Exo70p_Exo84p_Sec4p_Chc1p_Clc1p_complex)
   H2O [cytoplasm] + GTP [cytoplasm] + KLMA 20099 mature[Golgi] [Golgi] => H+ [cytoplasm] + phosphate [cytoplasm] + GDP [cytoplasm] + KLMA_20099_folding [cell envelope]

7991. r_1554_2_fwd_complex_formation
   KLMA_20099_folding [cell envelope] => r 1554 2 fwd complex [cytoplasm]

7992. r_1554_2_rvs_complex_formation
   KLMA_20099_folding [cell envelope] => r 1554 2 rvs complex [cytoplasm]

7993. r_1563_2_fwd_complex_formation
   KLMA_20099_folding [cell envelope] => r 1563 2 fwd complex [cytoplasm]

7994. r_1563_2_rvs_complex_formation
   KLMA_20099_folding [cell envelope] => r 1563 2 rvs complex [cytoplasm]

7995. Importing KLMA_20105 into m (KLMA_20105_importing_m)
   KLMA 20105 peptide [cytoplasm] => KLMA 20105 peptide [mitochondrion]

7996. export KLMA_20105 subunit from m (KLMA_20105_subunit_export_m)
   KLMA 20105 subunit [mitochondrion] => KLMA 20105 subunit [cytoplasm]

7997. KLMA_20114 Signal peptidase (KLMA_20114_co_translation_TC_sec_SPC_complex)
   H2O [cytoplasm] + KLMA 20114 translocate 3 [cytoplasm] => KLMA_20114 [endoplasmic reticulum] + KLMA_20114_sp [endoplasmic reticulum]

7998. KLMA_20114_OG_EROG_Pmt2p_Pmt5p_Pmt1p_Pmt6p_Pmt4p_Pmt3p_complex ER O-glycosylation (KLMA_20114_OG_EROG_sec_Pmt2p_Pmt5p_Pmt1p_Pmt6p_Pmt4p_Pmt3p_complex)
   2 dolichyl D-mannosyl phosphate [endoplasmic reticulum] + KLMA_20114 [endoplasmic reticulum] => 2 dolichyl phosphate[endoplasmic reticulum] + KLMA_20114_OG_M1 [endoplasmic reticulum]

7999. KLMA_20114_export sp to cytosol (KLMA_20114_export_sp_to_c)
   KLMA_20114_sp [endoplasmic reticulum] => KLMA 20114 sp [cytoplasm]

8000. KLMA 20114 OG M1 M9 ERADM sec Sbh1p Sss1p Ssh1p Cdc48p Ubx2p Ufd1p Npl4p complex (KLMA_20114_ERADM_sec_Sbh1p_Sss1p_Ssh1p_Cdc48p_Ubx2p_Ufd1p_Npl4p_complex)
   8 Ubiquitin for Transfer [cytoplasm] + KLMA_20114_OG_M1_M9_misf_G5 [endoplasmic reticulum] => 8 Ubiquitin [cytoplasm] + KLMA 20114 OG M1 M9 misf G6 [cytoplasm]

8001. KLMA 20114 OG M1 M9 ERAD sec Dsk2p Rad23p Png1p Uba1p complex (KLMA_20114_ERAD7A_sec_Dsk2p_Rad23p_Png1p_Uba1p_complex)
   KLMA 20114 OG M1 M9 misf G6 [cytoplasm] => 2 N-acetyl-alpha-D-glucosamine 1-phosphate [cytoplasm] + 9 D-mannose [endoplasmic reticulum] + KLMA 20114 misfolding [cytoplasm]

8002. KLMA 20114 OG M1 M8 GNG G4 GOG G2 mature GLER COPI formation Arf1p Gea1p Gea2p Rer1p Erd2p Cop1p Sec26p Sec27p Sec21p Ret2p Sec28p Ret3p (KLMA_20114_GLER_COPI_formation_sec_Arf1p_Gea1p_Gea2p_Rer1p_Erd2p_Cop1p_Sec26p_Sec27p_Sec21p_Ret2p_Sec28p_Ret3p_complex)
   2 H2O [cytoplasm] + 2 GTP [cytoplasm] + KLMA 20114 OG M1 M8 GNG G4 GOG G2 mature[Golgi] [Golgi] => 2 H+ [cytoplasm] + 2 phosphate [cytoplasm] + 2 GDP [cytoplasm] + KLMA 20114 OG M1 M8 GNG G4 GOG G2 mature COPI G1 [cytoplasm]

8003. KLMA 20114 OG M1 M8 GNG G4 GOG G2 mature GLER COPI uncoating and fission Rer1p Ret2p Cop1p Sec27p Sec21p Bet1p (KLMA_20114_GLER_COPI_uncoating_and_fission_sec_Rer1p_Ret2p_Cop1p_Sec27p_Sec21p_Bet1p_complex)
   KLMA 20114 OG M1 M8 GNG G4 GOG G2 mature COPI G1 [cytoplasm] => KLMA_20114_mature [endoplasmic reticulum]

8004. KLMA_20114_OG_M1_M8_GNG_G4_GOG_G2_mature_GLER3_final demand (KLMA_20114_GLER3_Final_demand)
   KLMA_20114_mature [endoplasmic reticulum] => KLMA_20114_folding [endoplasmic reticulum membrane]

8005. r_1173_2_fwd_complex_formation
   KLMA_20114_folding [endoplasmic reticulum membrane] => r 1173 2 fwd complex [cytoplasm]

8006. r_1173_2_rvs_complex_formation
   KLMA_20114_folding [endoplasmic reticulum membrane] => r 1173 2 rvs complex [cytoplasm]

8007. KLMA_20129_Post_translation_PSTA_sec_BIP_NEFS_complex
   7 ATP [cytoplasm] + 7 H2O [cytoplasm] + KLMA 20129 translocate 3 [cytoplasm] => 7 H+ [cytoplasm] + 7 ADP [cytoplasm] + 7 phosphate [cytoplasm] + KLMA_20129 [endoplasmic reticulum]

8008. KLMA_20129_Survaliancecplx formation of misfoled protein_Yos9p_Hrd1p_Hrd3p (KLMA_20129_ERADL_sec_Sbh1p_Sss1p_Ssh1p_Cdc48p_Ubx2p_Ufd1p_Npl4p_complex)
   8 Ubiquitin for Transfer [cytoplasm] + KLMA_20129_misf_G5 [endoplasmic reticulum] => 8 Ubiquitin [cytoplasm] + KLMA 20129 misf G6 [cytoplasm]

8009. KLMA 20129 mature LDSV Arf1p Sec3p Sec5p Sec6p Sec8p Sec10p Sec15p Exo70p Exo84p Sec4p Chc1p Clc1p (KLMA_20129_LDSV_sec_Arf1p_Sec3p_Sec5p_Sec6p_Sec8p_Sec10p_Sec15p_Exo70p_Exo84p_Sec4p_Chc1p_Clc1p_complex)
   H2O [cytoplasm] + GTP [cytoplasm] + KLMA 20129 mature[Golgi] [Golgi] => H+ [cytoplasm] + phosphate [cytoplasm] + GDP [cytoplasm] + KLMA_20129_folding [cell envelope]

8010. r_1631_1_fwd_complex_formation
   KLMA_20129_folding [cell envelope] => r 1631 1 fwd complex [cytoplasm]

8011. r_1631_1_rvs_complex_formation
   KLMA_20129_folding [cell envelope] => r 1631 1 rvs complex [cytoplasm]

8012. KLMA_20151 Signal peptidase (KLMA_20151_co_translation_TC_sec_SPC_complex)
   H2O [cytoplasm] + KLMA 20151 translocate 3 [cytoplasm] => KLMA_20151 [endoplasmic reticulum] + KLMA_20151_sp [endoplasmic reticulum]

8013. KLMA_20151_export sp to cytosol (KLMA_20151_export_sp_to_c)
   KLMA_20151_sp [endoplasmic reticulum] => KLMA 20151 sp [cytoplasm]

8014. KLMA_20151_M9_Survaliancecplx formation of misfoled protein_Yos9p_Hrd1p_Hrd3p (KLMA_20151_ERADL_sec_Sbh1p_Sss1p_Ssh1p_Cdc48p_Ubx2p_Ufd1p_Npl4p_complex)
   8 Ubiquitin for Transfer [cytoplasm] + KLMA_20151_M9_misf_G5 [endoplasmic reticulum] => 8 Ubiquitin [cytoplasm] + KLMA 20151 M9 misf G6 [cytoplasm]

8015. KLMA 20151 M9 ERAD sec Dsk2p Rad23p Png1p Uba1p complex (KLMA_20151_ERAD7A_sec_Dsk2p_Rad23p_Png1p_Uba1p_complex)
   KLMA 20151 M9 misf G6 [cytoplasm] => 6 N-acetyl-alpha-D-glucosamine 1-phosphate [cytoplasm] + 21 D-mannose [endoplasmic reticulum] + KLMA 20151 misfolding [cytoplasm]

8016. KLMA 20151 M8 GNG G4 mature LDSV Arf1p Sec3p Sec5p Sec6p Sec8p Sec10p Sec15p Exo70p Exo84p Sec4p Chc1p Clc1p (KLMA_20151_LDSV_sec_Arf1p_Sec3p_Sec5p_Sec6p_Sec8p_Sec10p_Sec15p_Exo70p_Exo84p_Sec4p_Chc1p_Clc1p_complex)
   H2O [cytoplasm] + GTP [cytoplasm] + KLMA 20151 M8 GNG G4 mature[Golgi] [Golgi] => H+ [cytoplasm] + phosphate [cytoplasm] + GDP [cytoplasm] + KLMA_20151_folding [cell envelope]

8017. r_1414_7_fwd_complex_formation
   KLMA_20151_folding [cell envelope] => r 1414 7 fwd complex [cytoplasm]

8018. r_1414_7_rvs_complex_formation
   KLMA_20151_folding [cell envelope] => r 1414 7 rvs complex [cytoplasm]

8019. r_1415_19_fwd_complex_formation
   KLMA_20151_folding [cell envelope] => r 1415 19 fwd complex [cytoplasm]

8020. r_1415_19_rvs_complex_formation
   KLMA_20151_folding [cell envelope] => r 1415 19 rvs complex [cytoplasm]

8021. r_1425_21_fwd_complex_formation
   KLMA_20151_folding [cell envelope] => r 1425 21 fwd complex [cytoplasm]

8022. r_1425_21_rvs_complex_formation
   KLMA_20151_folding [cell envelope] => r 1425 21 rvs complex [cytoplasm]

8023. r_1435_19_fwd_complex_formation
   KLMA_20151_folding [cell envelope] => r 1435 19 fwd complex [cytoplasm]

8024. r_1435_19_rvs_complex_formation
   KLMA_20151_folding [cell envelope] => r 1435 19 rvs complex [cytoplasm]

8025. r_1436_19_fwd_complex_formation
   KLMA_20151_folding [cell envelope] => r 1436 19 fwd complex [cytoplasm]

8026. r_1436_19_rvs_complex_formation
   KLMA_20151_folding [cell envelope] => r 1436 19 rvs complex [cytoplasm]

8027. r_1441_19_fwd_complex_formation
   KLMA_20151_folding [cell envelope] => r 1441 19 fwd complex [cytoplasm]

8028. r_1441_19_rvs_complex_formation
   KLMA_20151_folding [cell envelope] => r 1441 19 rvs complex [cytoplasm]

8029. r_1447_8_fwd_complex_formation
   KLMA_20151_folding [cell envelope] => r 1447 8 fwd complex [cytoplasm]

8030. r_1447_8_rvs_complex_formation
   KLMA_20151_folding [cell envelope] => r 1447 8 rvs complex [cytoplasm]

8031. r_1452_23_fwd_complex_formation
   KLMA_20151_folding [cell envelope] => r 1452 23 fwd complex [cytoplasm]

8032. r_1452_23_rvs_complex_formation
   KLMA_20151_folding [cell envelope] => r 1452 23 rvs complex [cytoplasm]

8033. r_1453_21_fwd_complex_formation
   KLMA_20151_folding [cell envelope] => r 1453 21 fwd complex [cytoplasm]

8034. r_1453_21_rvs_complex_formation
   KLMA_20151_folding [cell envelope] => r 1453 21 rvs complex [cytoplasm]

8035. r_1455_19_fwd_complex_formation
   KLMA_20151_folding [cell envelope] => r 1455 19 fwd complex [cytoplasm]

8036. r_1455_19_rvs_complex_formation
   KLMA_20151_folding [cell envelope] => r 1455 19 rvs complex [cytoplasm]

8037. r_1457_17_fwd_complex_formation
   KLMA_20151_folding [cell envelope] => r 1457 17 fwd complex [cytoplasm]

8038. r_1457_17_rvs_complex_formation
   KLMA_20151_folding [cell envelope] => r 1457 17 rvs complex [cytoplasm]

8039. r_1458_22_fwd_complex_formation
   KLMA_20151_folding [cell envelope] => r 1458 22 fwd complex [cytoplasm]

8040. r_1458_22_rvs_complex_formation
   KLMA_20151_folding [cell envelope] => r 1458 22 rvs complex [cytoplasm]

8041. r_1459_22_fwd_complex_formation
   KLMA_20151_folding [cell envelope] => r 1459 22 fwd complex [cytoplasm]

8042. r_1459_22_rvs_complex_formation
   KLMA_20151_folding [cell envelope] => r 1459 22 rvs complex [cytoplasm]

8043. r_1460_27_fwd_complex_formation
   KLMA_20151_folding [cell envelope] => r 1460 27 fwd complex [cytoplasm]

8044. r_1460_27_rvs_complex_formation
   KLMA_20151_folding [cell envelope] => r 1460 27 rvs complex [cytoplasm]

8045. r_1464_28_fwd_complex_formation
   KLMA_20151_folding [cell envelope] => r 1464 28 fwd complex [cytoplasm]

8046. r_1464_28_rvs_complex_formation
   KLMA_20151_folding [cell envelope] => r 1464 28 rvs complex [cytoplasm]

8047. r_1465_21_fwd_complex_formation
   KLMA_20151_folding [cell envelope] => r 1465 21 fwd complex [cytoplasm]

8048. r_1465_21_rvs_complex_formation
   KLMA_20151_folding [cell envelope] => r 1465 21 rvs complex [cytoplasm]

8049. r_1467_20_fwd_complex_formation
   KLMA_20151_folding [cell envelope] => r 1467 20 fwd complex [cytoplasm]

8050. r_1467_20_rvs_complex_formation
   KLMA_20151_folding [cell envelope] => r 1467 20 rvs complex [cytoplasm]

8051. r_1468_21_fwd_complex_formation
   KLMA_20151_folding [cell envelope] => r 1468 21 fwd complex [cytoplasm]

8052. r_1468_21_rvs_complex_formation
   KLMA_20151_folding [cell envelope] => r 1468 21 rvs complex [cytoplasm]

8053. r_1469_21_fwd_complex_formation
   KLMA_20151_folding [cell envelope] => r 1469 21 fwd complex [cytoplasm]

8054. r_1469_21_rvs_complex_formation
   KLMA_20151_folding [cell envelope] => r 1469 21 rvs complex [cytoplasm]

8055. r_1471_22_fwd_complex_formation
   KLMA_20151_folding [cell envelope] => r 1471 22 fwd complex [cytoplasm]

8056. r_1471_22_rvs_complex_formation
   KLMA_20151_folding [cell envelope] => r 1471 22 rvs complex [cytoplasm]

8057. r_1472_22_fwd_complex_formation
   KLMA_20151_folding [cell envelope] => r 1472 22 fwd complex [cytoplasm]

8058. r_1472_22_rvs_complex_formation
   KLMA_20151_folding [cell envelope] => r 1472 22 rvs complex [cytoplasm]

8059. r_1473_22_fwd_complex_formation
   KLMA_20151_folding [cell envelope] => r 1473 22 fwd complex [cytoplasm]

8060. r_1473_22_rvs_complex_formation
   KLMA_20151_folding [cell envelope] => r 1473 22 rvs complex [cytoplasm]

8061. r_1474_22_fwd_complex_formation
   KLMA_20151_folding [cell envelope] => r 1474 22 fwd complex [cytoplasm]

8062. r_1474_22_rvs_complex_formation
   KLMA_20151_folding [cell envelope] => r 1474 22 rvs complex [cytoplasm]

8063. r_1475_21_fwd_complex_formation
   KLMA_20151_folding [cell envelope] => r 1475 21 fwd complex [cytoplasm]

8064. r_1475_21_rvs_complex_formation
   KLMA_20151_folding [cell envelope] => r 1475 21 rvs complex [cytoplasm]

8065. r_1478_25_fwd_complex_formation
   KLMA_20151_folding [cell envelope] => r 1478 25 fwd complex [cytoplasm]

8066. r_1478_25_rvs_complex_formation
   KLMA_20151_folding [cell envelope] => r 1478 25 rvs complex [cytoplasm]

8067. Importing KLMA_20158 into m (KLMA_20158_importing_m)
   KLMA 20158 peptide [cytoplasm] => KLMA 20158 peptide [mitochondrion]

8068. export KLMA_20158 subunit from m (KLMA_20158_subunit_export_m)
   KLMA 20158 subunit [mitochondrion] => KLMA 20158 subunit [cytoplasm]

8069. Importing KLMA_20172 into m (KLMA_20172_importing_m)
   KLMA 20172 peptide [cytoplasm] => KLMA 20172 peptide [mitochondrion]

8070. export KLMA_20172 subunit from m (KLMA_20172_subunit_export_m)
   KLMA 20172 subunit [mitochondrion] => KLMA 20172 subunit [cytoplasm]

8071. KLMA_20193_Post_translation_PSTA_sec_BIP_NEFS_complex
   21 ATP [cytoplasm] + 21 H2O [cytoplasm] + KLMA 20193 translocate 3 [cytoplasm] => 21 H+ [cytoplasm] + 21 ADP [cytoplasm] + 21 phosphate [cytoplasm] + KLMA_20193 [endoplasmic reticulum]

8072. KLMA_20193_Survaliancecplx formation of misfoled protein_Yos9p_Hrd1p_Hrd3p (KLMA_20193_ERADL_sec_Sbh1p_Sss1p_Ssh1p_Cdc48p_Ubx2p_Ufd1p_Npl4p_complex)
   8 Ubiquitin for Transfer [cytoplasm] + KLMA_20193_misf_G5 [endoplasmic reticulum] => 8 Ubiquitin [cytoplasm] + KLMA 20193 misf G6 [cytoplasm]

8073. KLMA 20193 mature LDSV Arf1p Sec3p Sec5p Sec6p Sec8p Sec10p Sec15p Exo70p Exo84p Sec4p Chc1p Clc1p (KLMA_20193_LDSV_sec_Arf1p_Sec3p_Sec5p_Sec6p_Sec8p_Sec10p_Sec15p_Exo70p_Exo84p_Sec4p_Chc1p_Clc1p_complex)
   H2O [cytoplasm] + GTP [cytoplasm] + KLMA 20193 mature[Golgi] [Golgi] => H+ [cytoplasm] + phosphate [cytoplasm] + GDP [cytoplasm] + KLMA_20193_folding [cell envelope]

8074. r_1223_7_complex_formation
   KLMA_20193_folding [cell envelope] => r 1223 7 complex [cytoplasm]

8075. r_1225_7_complex_formation
   KLMA_20193_folding [cell envelope] => r 1225 7 complex [cytoplasm]

8076. r_1242_complex_formation
   KLMA_20193_folding [cell envelope] => r 1242 complex [cytoplasm]

8077. r_1281_complex_formation
   KLMA_20193_folding [cell envelope] => r 1281 complex [cytoplasm]

8078. r_1291_complex_formation
   KLMA_20193_folding [cell envelope] => r 1291 complex [cytoplasm]

8079. r_1292_complex_formation
   KLMA_20193_folding [cell envelope] => r 1292 complex [cytoplasm]

8080. r_1298_complex_formation
   KLMA_20193_folding [cell envelope] => r 1298 complex [cytoplasm]

8081. KLMA_20202_Post_translation_PSTA_sec_BIP_NEFS_complex
   12 ATP [cytoplasm] + 12 H2O [cytoplasm] + KLMA 20202 translocate 3 [cytoplasm] => 12 H+ [cytoplasm] + 12 ADP [cytoplasm] + 12 phosphate [cytoplasm] + KLMA_20202 [endoplasmic reticulum]

8082. KLMA_20202_Survaliancecplx formation of misfoled protein_Yos9p_Hrd1p_Hrd3p (KLMA_20202_ERADL_sec_Sbh1p_Sss1p_Ssh1p_Cdc48p_Ubx2p_Ufd1p_Npl4p_complex)
   8 Ubiquitin for Transfer [cytoplasm] + KLMA_20202_misf_G5 [endoplasmic reticulum] => 8 Ubiquitin [cytoplasm] + KLMA 20202 misf G6 [cytoplasm]

8083. KLMA 20202 mature LDSV Arf1p Sec3p Sec5p Sec6p Sec8p Sec10p Sec15p Exo70p Exo84p Sec4p Chc1p Clc1p (KLMA_20202_LDSV_sec_Arf1p_Sec3p_Sec5p_Sec6p_Sec8p_Sec10p_Sec15p_Exo70p_Exo84p_Sec4p_Chc1p_Clc1p_complex)
   H2O [cytoplasm] + GTP [cytoplasm] + KLMA 20202 mature[Golgi] [Golgi] => H+ [cytoplasm] + phosphate [cytoplasm] + GDP [cytoplasm] + KLMA_20202_folding [cell envelope]

8084. r_0989_2_fwd_complex_formation
   KLMA_20202_folding [cell envelope] => r 0989 2 fwd complex [cytoplasm]

8085. r_0989_2_rvs_complex_formation
   KLMA_20202_folding [cell envelope] => r 0989 2 rvs complex [cytoplasm]

8086. r_0991_2_complex_formation
   KLMA_20202_folding [cell envelope] => r 0991 2 complex [cytoplasm]

8087. r_1001_2_fwd_complex_formation
   KLMA_20202_folding [cell envelope] => r 1001 2 fwd complex [cytoplasm]

8088. r_1001_2_rvs_complex_formation
   KLMA_20202_folding [cell envelope] => r 1001 2 rvs complex [cytoplasm]

8089. KLMA_20208_Post_translation_PSTA_sec_BIP_NEFS_complex
   11 ATP [cytoplasm] + 11 H2O [cytoplasm] + KLMA 20208 translocate 3 [cytoplasm] => 11 H+ [cytoplasm] + 11 ADP [cytoplasm] + 11 phosphate [cytoplasm] + KLMA_20208 [endoplasmic reticulum]

8090. KLMA_20208_ERADM_sec_Sbh1p_Sss1p_Ssh1p_Cdc48p_Ubx2p_Ufd1p_Npl4p_complex
   8 Ubiquitin for Transfer [cytoplasm] + KLMA_20208_misf_G5 [endoplasmic reticulum] => 8 Ubiquitin [cytoplasm] + KLMA 20208 misf G6 [cytoplasm]

8091. KLMA 20208 mature GLER COPI formation Arf1p Gea1p Gea2p Rer1p Erd2p Cop1p Sec26p Sec27p Sec21p Ret2p Sec28p Ret3p (KLMA_20208_GLER_COPI_formation_sec_Arf1p_Gea1p_Gea2p_Rer1p_Erd2p_Cop1p_Sec26p_Sec27p_Sec21p_Ret2p_Sec28p_Ret3p_complex)
   2 H2O [cytoplasm] + 2 GTP [cytoplasm] + KLMA 20208 mature[Golgi] [Golgi] => 2 H+ [cytoplasm] + 2 phosphate [cytoplasm] + 2 GDP [cytoplasm] + KLMA 20208 mature COPI G1 [cytoplasm]

8092. KLMA 20208 mature GLER COPI uncoating and fission Rer1p Ret2p Cop1p Sec27p Sec21p Bet1p (KLMA_20208_GLER_COPI_uncoating_and_fission_sec_Rer1p_Ret2p_Cop1p_Sec27p_Sec21p_Bet1p_complex)
   KLMA 20208 mature COPI G1 [cytoplasm] => KLMA_20208_mature [endoplasmic reticulum]

8093. KLMA_20208_mature_GLER3_final demand (KLMA_20208_GLER3_Final_demand)
   KLMA_20208_mature [endoplasmic reticulum] => KLMA_20208_folding [endoplasmic reticulum membrane]

8094. r_0350_complex_formation
   KLMA_20208_folding [endoplasmic reticulum membrane] => r 0350 complex [cytoplasm]

8095. r_0352_complex_formation
   KLMA_20208_folding [endoplasmic reticulum membrane] => r 0352 complex [cytoplasm]

8096. r_1128_complex_formation
   KLMA_20208_folding [endoplasmic reticulum membrane] => r 1128 complex [cytoplasm]

8097. KLMA_20221 Signal peptidase (KLMA_20221_co_translation_TC_sec_SPC_complex)
   H2O [cytoplasm] + KLMA 20221 translocate 3 [cytoplasm] => KLMA_20221 [endoplasmic reticulum] + KLMA_20221_sp [endoplasmic reticulum]

8098. KLMA_20221_export sp to cytosol (KLMA_20221_export_sp_to_c)
   KLMA_20221_sp [endoplasmic reticulum] => KLMA 20221 sp [cytoplasm]

8099. KLMA_20221_M9_Survaliancecplx formation of misfoled protein_Yos9p_Hrd1p_Hrd3p (KLMA_20221_ERADL_sec_Sbh1p_Sss1p_Ssh1p_Cdc48p_Ubx2p_Ufd1p_Npl4p_complex)
   8 Ubiquitin for Transfer [cytoplasm] + KLMA_20221_M9_misf_G5 [endoplasmic reticulum] => 8 Ubiquitin [cytoplasm] + KLMA 20221 M9 misf G6 [cytoplasm]

8100. KLMA 20221 M9 ERAD sec Dsk2p Rad23p Png1p Uba1p complex (KLMA_20221_ERAD7A_sec_Dsk2p_Rad23p_Png1p_Uba1p_complex)
   KLMA 20221 M9 misf G6 [cytoplasm] => 4 N-acetyl-alpha-D-glucosamine 1-phosphate [cytoplasm] + 14 D-mannose [endoplasmic reticulum] + KLMA 20221 misfolding [cytoplasm]

8101. KLMA 20221 M8 GNG G4 mature LDSV Arf1p Sec3p Sec5p Sec6p Sec8p Sec10p Sec15p Exo70p Exo84p Sec4p Chc1p Clc1p (KLMA_20221_LDSV_sec_Arf1p_Sec3p_Sec5p_Sec6p_Sec8p_Sec10p_Sec15p_Exo70p_Exo84p_Sec4p_Chc1p_Clc1p_complex)
   H2O [cytoplasm] + GTP [cytoplasm] + KLMA 20221 M8 GNG G4 mature[Golgi] [Golgi] => H+ [cytoplasm] + phosphate [cytoplasm] + GDP [cytoplasm] + KLMA_20221_folding [cell envelope]

8102. r_1394_7_fwd_complex_formation
   KLMA_20221_folding [cell envelope] => r 1394 7 fwd complex [cytoplasm]

8103. r_1394_7_rvs_complex_formation
   KLMA_20221_folding [cell envelope] => r 1394 7 rvs complex [cytoplasm]

8104. r_1396_3_complex_formation
   KLMA_20221_folding [cell envelope] => r 1396 3 complex [cytoplasm]

8105. r_1404_3_complex_formation
   KLMA_20221_folding [cell envelope] => r 1404 3 complex [cytoplasm]

8106. Importing KLMA_20243 into m (KLMA_20243_importing_m)
   KLMA 20243 peptide [cytoplasm] => KLMA 20243 peptide [mitochondrion]

8107. export KLMA_20243 subunit from m (KLMA_20243_subunit_export_m)
   KLMA 20243 subunit [mitochondrion] => KLMA 20243 subunit [cytoplasm]

8108. Importing KLMA_20244 into mm (KLMA_20244_importing_mm)
   KLMA 20244 peptide [cytoplasm] => KLMA_20244_peptide [mitochondrial membrane]

8109. export KLMA_20244 subunit from mm (KLMA_20244_subunit_export_mm)
   KLMA_20244_subunit [mitochondrial membrane] => KLMA 20244 subunit [cytoplasm]

8110. KLMA_20258_Post_translation_PSTA_sec_BIP_NEFS_complex
   13 ATP [cytoplasm] + 13 H2O [cytoplasm] + KLMA 20258 translocate 3 [cytoplasm] => 13 H+ [cytoplasm] + 13 ADP [cytoplasm] + 13 phosphate [cytoplasm] + KLMA_20258 [endoplasmic reticulum]

8111. KLMA_20258_Survaliancecplx formation of misfoled protein_Yos9p_Hrd1p_Hrd3p (KLMA_20258_ERADL_sec_Sbh1p_Sss1p_Ssh1p_Cdc48p_Ubx2p_Ufd1p_Npl4p_complex)
   8 Ubiquitin for Transfer [cytoplasm] + KLMA_20258_misf_G5 [endoplasmic reticulum] => 8 Ubiquitin [cytoplasm] + KLMA 20258 misf G6 [cytoplasm]

8112. KLMA 20258 mature LDSV Arf1p Sec3p Sec5p Sec6p Sec8p Sec10p Sec15p Exo70p Exo84p Sec4p Chc1p Clc1p (KLMA_20258_LDSV_sec_Arf1p_Sec3p_Sec5p_Sec6p_Sec8p_Sec10p_Sec15p_Exo70p_Exo84p_Sec4p_Chc1p_Clc1p_complex)
   H2O [cytoplasm] + GTP [cytoplasm] + KLMA 20258 mature[Golgi] [Golgi] => H+ [cytoplasm] + phosphate [cytoplasm] + GDP [cytoplasm] + KLMA_20258_folding [cell envelope]

8113. r_1341_1_fwd_complex_formation
   KLMA_20258_folding [cell envelope] => r 1341 1 fwd complex [cytoplasm]

8114. r_1341_1_rvs_complex_formation
   KLMA_20258_folding [cell envelope] => r 1341 1 rvs complex [cytoplasm]

8115. r_1372_1_fwd_complex_formation
   KLMA_20258_folding [cell envelope] => r 1372 1 fwd complex [cytoplasm]

8116. r_1372_1_rvs_complex_formation
   KLMA_20258_folding [cell envelope] => r 1372 1 rvs complex [cytoplasm]

8117. r_1389_1_fwd_complex_formation
   KLMA_20258_folding [cell envelope] => r 1389 1 fwd complex [cytoplasm]

8118. r_1389_1_rvs_complex_formation
   KLMA_20258_folding [cell envelope] => r 1389 1 rvs complex [cytoplasm]

8119. r_1478_8_fwd_complex_formation
   KLMA_20258_folding [cell envelope] => r 1478 8 fwd complex [cytoplasm]

8120. r_1478_8_rvs_complex_formation
   KLMA_20258_folding [cell envelope] => r 1478 8 rvs complex [cytoplasm]

8121. KLMA_20262_Post_translation_PSTA_sec_BIP_NEFS_complex
   7 ATP [cytoplasm] + 7 H2O [cytoplasm] + KLMA 20262 translocate 3 [cytoplasm] => 7 H+ [cytoplasm] + 7 ADP [cytoplasm] + 7 phosphate [cytoplasm] + KLMA_20262 [endoplasmic reticulum]

8122. KLMA_20262_Survaliancecplx formation of misfoled protein_Yos9p_Hrd1p_Hrd3p (KLMA_20262_ERADL_sec_Sbh1p_Sss1p_Ssh1p_Cdc48p_Ubx2p_Ufd1p_Npl4p_complex)
   8 Ubiquitin for Transfer [cytoplasm] + KLMA_20262_misf_G5 [endoplasmic reticulum] => 8 Ubiquitin [cytoplasm] + KLMA 20262 misf G6 [cytoplasm]

8123. KLMA 20262 mature LDSV Arf1p Sec3p Sec5p Sec6p Sec8p Sec10p Sec15p Exo70p Exo84p Sec4p Chc1p Clc1p (KLMA_20262_LDSV_sec_Arf1p_Sec3p_Sec5p_Sec6p_Sec8p_Sec10p_Sec15p_Exo70p_Exo84p_Sec4p_Chc1p_Clc1p_complex)
   H2O [cytoplasm] + GTP [cytoplasm] + KLMA 20262 mature[Golgi] [Golgi] => H+ [cytoplasm] + phosphate [cytoplasm] + GDP [cytoplasm] + KLMA_20262_folding [cell envelope]

8124. r_0632_complex_formation
   KLMA_20262_folding [cell envelope] => r 0632 complex [cytoplasm]

8125. r_0633_complex_formation
   KLMA_20262_folding [cell envelope] => r 0633 complex [cytoplasm]

8126. Importing KLMA_20263 into p (KLMA_20263_importing_p)
   KLMA 20263 peptide [cytoplasm] => KLMA 20263 peptide [peroxisome]

8127. export KLMA_20263 subunit from p (KLMA_20263_subunit_export_p)
   KLMA 20263 subunit [peroxisome] => KLMA 20263 subunit [cytoplasm]

8128. KLMA_20272 Signal peptidase (KLMA_20272_co_translation_TC_sec_SPC_complex)
   H2O [cytoplasm] + KLMA 20272 translocate 3 [cytoplasm] => KLMA_20272 [endoplasmic reticulum] + KLMA_20272_sp [endoplasmic reticulum]

8129. KLMA_20272_OG_EROG_Pmt2p_Pmt5p_Pmt1p_Pmt6p_Pmt4p_Pmt3p_complex ER O-glycosylation (KLMA_20272_OG_EROG_sec_Pmt2p_Pmt5p_Pmt1p_Pmt6p_Pmt4p_Pmt3p_complex)
   dolichyl D-mannosyl phosphate [endoplasmic reticulum] + KLMA_20272 [endoplasmic reticulum] => dolichyl phosphate[endoplasmic reticulum] + KLMA_20272_OG_M1 [endoplasmic reticulum]

8130. KLMA_20272_export sp to cytosol (KLMA_20272_export_sp_to_c)
   KLMA_20272_sp [endoplasmic reticulum] => KLMA 20272 sp [cytoplasm]

8131. KLMA_20272_OG_M1_M9_Survaliancecplx formation of misfoled protein_Yos9p_Hrd1p_Hrd3p (KLMA_20272_ERADL_sec_Sbh1p_Sss1p_Ssh1p_Cdc48p_Ubx2p_Ufd1p_Npl4p_complex)
   8 Ubiquitin for Transfer [cytoplasm] + KLMA_20272_OG_M1_M9_misf_G5 [endoplasmic reticulum] => 8 Ubiquitin [cytoplasm] + KLMA 20272 OG M1 M9 misf G6 [cytoplasm]

8132. KLMA 20272 OG M1 M9 ERAD sec Dsk2p Rad23p Png1p Uba1p complex (KLMA_20272_ERAD7A_sec_Dsk2p_Rad23p_Png1p_Uba1p_complex)
   KLMA 20272 OG M1 M9 misf G6 [cytoplasm] => 6 N-acetyl-alpha-D-glucosamine 1-phosphate [cytoplasm] + 22 D-mannose [endoplasmic reticulum] + KLMA 20272 misfolding [cytoplasm]

8133. KLMA 20272 OG M1 M8 GNG G4 GOG G2 mature GLER COPI formation Arf1p Gea1p Gea2p Rer1p Erd2p Cop1p Sec26p Sec27p Sec21p Ret2p Sec28p Ret3p (KLMA_20272_GLER_COPI_formation_sec_Arf1p_Gea1p_Gea2p_Rer1p_Erd2p_Cop1p_Sec26p_Sec27p_Sec21p_Ret2p_Sec28p_Ret3p_complex)
   2 H2O [cytoplasm] + 2 GTP [cytoplasm] + KLMA 20272 OG M1 M8 GNG G4 GOG G2 mature[Golgi] [Golgi] => 2 H+ [cytoplasm] + 2 phosphate [cytoplasm] + 2 GDP [cytoplasm] + KLMA 20272 OG M1 M8 GNG G4 GOG G2 mature COPI G1 [cytoplasm]

8134. KLMA 20272 OG M1 M8 GNG G4 GOG G2 mature GLER COPI uncoating and fission Rer1p Ret2p Cop1p Sec27p Sec21p Bet1p (KLMA_20272_GLER_COPI_uncoating_and_fission_sec_Rer1p_Ret2p_Cop1p_Sec27p_Sec21p_Bet1p_complex)
   KLMA 20272 OG M1 M8 GNG G4 GOG G2 mature COPI G1 [cytoplasm] => KLMA_20272_mature [endoplasmic reticulum]

8135. Importing KLMA_20278 into m (KLMA_20278_importing_m)
   KLMA 20278 peptide [cytoplasm] => KLMA 20278 peptide [mitochondrion]

8136. export KLMA_20278 subunit from m (KLMA_20278_subunit_export_m)
   KLMA 20278 subunit [mitochondrion] => KLMA 20278 subunit [cytoplasm]

8137. KLMA_20284 Signal peptidase (KLMA_20284_co_translation_TC_sec_SPC_complex)
   H2O [cytoplasm] + KLMA 20284 translocate 3 [cytoplasm] => KLMA_20284 [endoplasmic reticulum] + KLMA_20284_sp [endoplasmic reticulum]

8138. KLMA_20284_export sp to cytosol (KLMA_20284_export_sp_to_c)
   KLMA_20284_sp [endoplasmic reticulum] => KLMA 20284 sp [cytoplasm]

8139. KLMA_20284_M9_Survaliancecplx formation of misfoled protein_Yos9p_Hrd1p_Hrd3p (KLMA_20284_ERADL_sec_Sbh1p_Sss1p_Ssh1p_Cdc48p_Ubx2p_Ufd1p_Npl4p_complex)
   8 Ubiquitin for Transfer [cytoplasm] + KLMA_20284_M9_misf_G5 [endoplasmic reticulum] => 8 Ubiquitin [cytoplasm] + KLMA 20284 M9 misf G6 [cytoplasm]

8140. KLMA 20284 M9 ERAD sec Dsk2p Rad23p Png1p Uba1p complex (KLMA_20284_ERAD7A_sec_Dsk2p_Rad23p_Png1p_Uba1p_complex)
   KLMA 20284 M9 misf G6 [cytoplasm] => 2 N-acetyl-alpha-D-glucosamine 1-phosphate [cytoplasm] + 7 D-mannose [endoplasmic reticulum] + KLMA 20284 misfolding [cytoplasm]

8141. KLMA 20284 M8 GNG G4 mature LDSV Arf1p Sec3p Sec5p Sec6p Sec8p Sec10p Sec15p Exo70p Exo84p Sec4p Chc1p Clc1p (KLMA_20284_LDSV_sec_Arf1p_Sec3p_Sec5p_Sec6p_Sec8p_Sec10p_Sec15p_Exo70p_Exo84p_Sec4p_Chc1p_Clc1p_complex)
   H2O [cytoplasm] + GTP [cytoplasm] + KLMA 20284 M8 GNG G4 mature[Golgi] [Golgi] => H+ [cytoplasm] + phosphate [cytoplasm] + GDP [cytoplasm] + KLMA_20284_folding [cell envelope]

8142. r_1310_5_fwd_complex_formation
   KLMA_20284_folding [cell envelope] => r 1310 5 fwd complex [cytoplasm]

8143. r_1310_5_rvs_complex_formation
   KLMA_20284_folding [cell envelope] => r 1310 5 rvs complex [cytoplasm]

8144. r_1360_5_fwd_complex_formation
   KLMA_20284_folding [cell envelope] => r 1360 5 fwd complex [cytoplasm]

8145. r_1360_5_rvs_complex_formation
   KLMA_20284_folding [cell envelope] => r 1360 5 rvs complex [cytoplasm]

8146. r_1478_10_fwd_complex_formation
   KLMA_20284_folding [cell envelope] => r 1478 10 fwd complex [cytoplasm]

8147. r_1478_10_rvs_complex_formation
   KLMA_20284_folding [cell envelope] => r 1478 10 rvs complex [cytoplasm]

8148. KLMA_20308_Post_translation_PSTA_sec_BIP_NEFS_complex
   9 ATP [cytoplasm] + 9 H2O [cytoplasm] + KLMA 20308 translocate 3 [cytoplasm] => 9 H+ [cytoplasm] + 9 ADP [cytoplasm] + 9 phosphate [cytoplasm] + KLMA_20308 [endoplasmic reticulum]

8149. KLMA_20308_ERADM_sec_Sbh1p_Sss1p_Ssh1p_Cdc48p_Ubx2p_Ufd1p_Npl4p_complex
   8 Ubiquitin for Transfer [cytoplasm] + KLMA_20308_misf_G5 [endoplasmic reticulum] => 8 Ubiquitin [cytoplasm] + KLMA 20308 misf G6 [cytoplasm]

8150. KLMA 20308 mature GLER COPI formation Arf1p Gea1p Gea2p Rer1p Erd2p Cop1p Sec26p Sec27p Sec21p Ret2p Sec28p Ret3p (KLMA_20308_GLER_COPI_formation_sec_Arf1p_Gea1p_Gea2p_Rer1p_Erd2p_Cop1p_Sec26p_Sec27p_Sec21p_Ret2p_Sec28p_Ret3p_complex)
   2 H2O [cytoplasm] + 2 GTP [cytoplasm] + KLMA 20308 mature[Golgi] [Golgi] => 2 H+ [cytoplasm] + 2 phosphate [cytoplasm] + 2 GDP [cytoplasm] + KLMA 20308 mature COPI G1 [cytoplasm]

8151. KLMA 20308 mature GLER COPI uncoating and fission Rer1p Ret2p Cop1p Sec27p Sec21p Bet1p (KLMA_20308_GLER_COPI_uncoating_and_fission_sec_Rer1p_Ret2p_Cop1p_Sec27p_Sec21p_Bet1p_complex)
   KLMA 20308 mature COPI G1 [cytoplasm] => KLMA_20308_mature [endoplasmic reticulum]

8152. KLMA_20319 Signal peptidase (KLMA_20319_co_translation_TC_sec_SPC_complex)
   H2O [cytoplasm] + KLMA 20319 translocate 3 [cytoplasm] => KLMA_20319 [endoplasmic reticulum] + KLMA_20319_sp [endoplasmic reticulum]

8153. KLMA_20319_export sp to cytosol (KLMA_20319_export_sp_to_c)
   KLMA_20319_sp [endoplasmic reticulum] => KLMA 20319 sp [cytoplasm]

8154. KLMA 20319 M9 ERADM sec Sbh1p Sss1p Ssh1p Cdc48p Ubx2p Ufd1p Npl4p complex (KLMA_20319_ERADM_sec_Sbh1p_Sss1p_Ssh1p_Cdc48p_Ubx2p_Ufd1p_Npl4p_complex)
   8 Ubiquitin for Transfer [cytoplasm] + KLMA_20319_M9_misf_G5 [endoplasmic reticulum] => 8 Ubiquitin [cytoplasm] + KLMA 20319 M9 misf G6 [cytoplasm]

8155. KLMA 20319 M9 ERAD sec Dsk2p Rad23p Png1p Uba1p complex (KLMA_20319_ERAD7A_sec_Dsk2p_Rad23p_Png1p_Uba1p_complex)
   KLMA 20319 M9 misf G6 [cytoplasm] => 2 N-acetyl-alpha-D-glucosamine 1-phosphate [cytoplasm] + 7 D-mannose [endoplasmic reticulum] + KLMA 20319 misfolding [cytoplasm]

8156. KLMA 20319 M8 GNG G4 mature GLER COPI formation Arf1p Gea1p Gea2p Rer1p Erd2p Cop1p Sec26p Sec27p Sec21p Ret2p Sec28p Ret3p (KLMA_20319_GLER_COPI_formation_sec_Arf1p_Gea1p_Gea2p_Rer1p_Erd2p_Cop1p_Sec26p_Sec27p_Sec21p_Ret2p_Sec28p_Ret3p_complex)
   2 H2O [cytoplasm] + 2 GTP [cytoplasm] + KLMA 20319 M8 GNG G4 mature[Golgi] [Golgi] => 2 H+ [cytoplasm] + 2 phosphate [cytoplasm] + 2 GDP [cytoplasm] + KLMA 20319 M8 GNG G4 mature COPI G1 [cytoplasm]

8157. KLMA 20319 M8 GNG G4 mature GLER COPI uncoating and fission Rer1p Ret2p Cop1p Sec27p Sec21p Bet1p (KLMA_20319_GLER_COPI_uncoating_and_fission_sec_Rer1p_Ret2p_Cop1p_Sec27p_Sec21p_Bet1p_complex)
   KLMA 20319 M8 GNG G4 mature COPI G1 [cytoplasm] => KLMA_20319_mature [endoplasmic reticulum]

8158. KLMA_20323_Post_translation_PSTA_sec_BIP_NEFS_complex
   11 ATP [cytoplasm] + 11 H2O [cytoplasm] + KLMA 20323 translocate 3 [cytoplasm] => 11 H+ [cytoplasm] + 11 ADP [cytoplasm] + 11 phosphate [cytoplasm] + KLMA_20323 [endoplasmic reticulum]

8159. KLMA_20323_Survaliancecplx formation of misfoled protein_Yos9p_Hrd1p_Hrd3p (KLMA_20323_ERADL_sec_Sbh1p_Sss1p_Ssh1p_Cdc48p_Ubx2p_Ufd1p_Npl4p_complex)
   8 Ubiquitin for Transfer [cytoplasm] + KLMA_20323_misf_G5 [endoplasmic reticulum] => 8 Ubiquitin [cytoplasm] + KLMA 20323 misf G6 [cytoplasm]

8160. KLMA 20323 mature LDSV Arf1p Sec3p Sec5p Sec6p Sec8p Sec10p Sec15p Exo70p Exo84p Sec4p Chc1p Clc1p (KLMA_20323_LDSV_sec_Arf1p_Sec3p_Sec5p_Sec6p_Sec8p_Sec10p_Sec15p_Exo70p_Exo84p_Sec4p_Chc1p_Clc1p_complex)
   H2O [cytoplasm] + GTP [cytoplasm] + KLMA 20323 mature[Golgi] [Golgi] => H+ [cytoplasm] + phosphate [cytoplasm] + GDP [cytoplasm] + KLMA_20323_folding [cell envelope]

8161. r_1503_2_fwd_complex_formation
   KLMA_20323_folding [cell envelope] => r 1503 2 fwd complex [cytoplasm]

8162. r_1503_2_rvs_complex_formation
   KLMA_20323_folding [cell envelope] => r 1503 2 rvs complex [cytoplasm]

8163. KLMA_20326_Post_translation_PSTA_sec_BIP_NEFS_complex
   12 ATP [cytoplasm] + 12 H2O [cytoplasm] + KLMA 20326 translocate 3 [cytoplasm] => 12 H+ [cytoplasm] + 12 ADP [cytoplasm] + 12 phosphate [cytoplasm] + KLMA_20326 [endoplasmic reticulum]

8164. KLMA_20326_Survaliancecplx formation of misfoled protein_Yos9p_Hrd1p_Hrd3p (KLMA_20326_ERADL_sec_Sbh1p_Sss1p_Ssh1p_Cdc48p_Ubx2p_Ufd1p_Npl4p_complex)
   8 Ubiquitin for Transfer [cytoplasm] + KLMA_20326_misf_G5 [endoplasmic reticulum] => 8 Ubiquitin [cytoplasm] + KLMA 20326 misf G6 [cytoplasm]

8165. KLMA 20326 mature LDSV Arf1p Sec3p Sec5p Sec6p Sec8p Sec10p Sec15p Exo70p Exo84p Sec4p Chc1p Clc1p (KLMA_20326_LDSV_sec_Arf1p_Sec3p_Sec5p_Sec6p_Sec8p_Sec10p_Sec15p_Exo70p_Exo84p_Sec4p_Chc1p_Clc1p_complex)
   H2O [cytoplasm] + GTP [cytoplasm] + KLMA 20326 mature[Golgi] [Golgi] => H+ [cytoplasm] + phosphate [cytoplasm] + GDP [cytoplasm] + KLMA_20326_folding [cell envelope]

8166. r_1703_6_complex_formation
   KLMA_20326_folding [cell envelope] => r 1703 6 complex [cytoplasm]

8167. Importing KLMA_20351 into m (KLMA_20351_importing_m)
   KLMA 20351 peptide [cytoplasm] => KLMA 20351 peptide [mitochondrion]

8168. export KLMA_20351 subunit from m (KLMA_20351_subunit_export_m)
   KLMA 20351 subunit [mitochondrion] => KLMA 20351 subunit [cytoplasm]

8169. KLMA_20366 Signal peptidase (KLMA_20366_co_translation_TC_sec_SPC_complex)
   H2O [cytoplasm] + KLMA 20366 translocate 3 [cytoplasm] => KLMA_20366 [endoplasmic reticulum] + KLMA_20366_sp [endoplasmic reticulum]

8170. KLMA_20366_export sp to cytosol (KLMA_20366_export_sp_to_c)
   KLMA_20366_sp [endoplasmic reticulum] => KLMA 20366 sp [cytoplasm]

8171. KLMA_20366_M9_Survaliancecplx formation of misfoled protein_Yos9p_Hrd1p_Hrd3p (KLMA_20366_ERADL_sec_Sbh1p_Sss1p_Ssh1p_Cdc48p_Ubx2p_Ufd1p_Npl4p_complex)
   8 Ubiquitin for Transfer [cytoplasm] + KLMA_20366_M9_misf_G5 [endoplasmic reticulum] => 8 Ubiquitin [cytoplasm] + KLMA 20366 M9 misf G6 [cytoplasm]

8172. KLMA 20366 M9 ERAD sec Dsk2p Rad23p Png1p Uba1p complex (KLMA_20366_ERAD7A_sec_Dsk2p_Rad23p_Png1p_Uba1p_complex)
   KLMA 20366 M9 misf G6 [cytoplasm] => 4 N-acetyl-alpha-D-glucosamine 1-phosphate [cytoplasm] + 14 D-mannose [endoplasmic reticulum] + KLMA 20366 misfolding [cytoplasm]

8173. KLMA 20366 M8 GNG G4 mature LDSV Arf1p Sec3p Sec5p Sec6p Sec8p Sec10p Sec15p Exo70p Exo84p Sec4p Chc1p Clc1p (KLMA_20366_LDSV_sec_Arf1p_Sec3p_Sec5p_Sec6p_Sec8p_Sec10p_Sec15p_Exo70p_Exo84p_Sec4p_Chc1p_Clc1p_complex)
   H2O [cytoplasm] + GTP [cytoplasm] + KLMA 20366 M8 GNG G4 mature[Golgi] [Golgi] => H+ [cytoplasm] + phosphate [cytoplasm] + GDP [cytoplasm] + KLMA_20366_folding [cell envelope]

8174. r_1368_17_complex_formation
   KLMA_20366_folding [cell envelope] => r 1368 17 complex [cytoplasm]

8175. r_1451_8_fwd_complex_formation
   KLMA_20366_folding [cell envelope] => r 1451 8 fwd complex [cytoplasm]

8176. r_1451_8_rvs_complex_formation
   KLMA_20366_folding [cell envelope] => r 1451 8 rvs complex [cytoplasm]

8177. r_1452_12_fwd_complex_formation
   KLMA_20366_folding [cell envelope] => r 1452 12 fwd complex [cytoplasm]

8178. r_1452_12_rvs_complex_formation
   KLMA_20366_folding [cell envelope] => r 1452 12 rvs complex [cytoplasm]

8179. r_1453_14_fwd_complex_formation
   KLMA_20366_folding [cell envelope] => r 1453 14 fwd complex [cytoplasm]

8180. r_1453_14_rvs_complex_formation
   KLMA_20366_folding [cell envelope] => r 1453 14 rvs complex [cytoplasm]

8181. r_1454_3_fwd_complex_formation
   KLMA_20366_folding [cell envelope] => r 1454 3 fwd complex [cytoplasm]

8182. r_1454_3_rvs_complex_formation
   KLMA_20366_folding [cell envelope] => r 1454 3 rvs complex [cytoplasm]

8183. r_1456_3_fwd_complex_formation
   KLMA_20366_folding [cell envelope] => r 1456 3 fwd complex [cytoplasm]

8184. r_1456_3_rvs_complex_formation
   KLMA_20366_folding [cell envelope] => r 1456 3 rvs complex [cytoplasm]

8185. r_1458_14_fwd_complex_formation
   KLMA_20366_folding [cell envelope] => r 1458 14 fwd complex [cytoplasm]

8186. r_1458_14_rvs_complex_formation
   KLMA_20366_folding [cell envelope] => r 1458 14 rvs complex [cytoplasm]

8187. r_1459_15_fwd_complex_formation
   KLMA_20366_folding [cell envelope] => r 1459 15 fwd complex [cytoplasm]